Phenylalanine, tyrosine and tryptophan biosynthesis in Campylobacter gracilis
Subsystem of KBase model GCF_001190745.1, a genome-scale metabolic model of Campylobacter gracilis. It holds 19 reactions and 16 genes.
The model file names no subsystems; reactions are grouped by the subsystem or pathway that their identifiers have in BiGG, VMH, KEGG or MetaCyc, so a group may be only a fragment of its pathway.

1. ATP:shikimate 3-phosphotransferase (rxn01739_c0), EC 2.7.1.71
   ATP + Shikimate <=> ADP + H+ + 3-phosphoshikimate  (cytosol)
   Genes: CGRAC_RS11370
   KEGG R02412

2. Phosphoenolpyruvate:3-phosphoshikimate 5-O-(1-carboxyvinyl)-transferase (rxn02476_c0), EC 2.5.1.19
   Phosphoenolpyruvate + 3-phosphoshikimate <=> Phosphate + 5-O--1-Carboxyvinyl-3-phosphoshikimate  (cytosol)
   Genes: CGRAC_RS08775
   KEGG R03460

3. 5-O-(1-Carboxyvinyl)-3-phosphoshikimate phosphate-lyase (chorismate-forming) (rxn01255_c0), EC 4.2.3.5
   5-O--1-Carboxyvinyl-3-phosphoshikimate => Phosphate + Chorismate  (cytosol)
   Genes: CGRAC_RS00670
   KEGG R01714

4. Chorismate pyruvate-lyase (amino-accepting) (rxn00727_c0), EC 4.1.3.27
   L-Glutamine + Chorismate => Pyruvate + L-Glutamate + H+ + Anthranilate  (cytosol)
   Genes: CGRAC_RS02490 and CGRAC_RS02485
   KEGG R00986

5. N-(5-Phospho-D-ribosyl)anthranilate:pyrophosphate phosphoribosyl-transferase (rxn00791_c0), EC 2.4.2.18
   Anthranilate + PRPP => PPi + H+ + N-5-phosphoribosyl-anthranilate  (cytosol)
   Genes: CGRAC_RS02485
   KEGG R01073

6. N-(5-Phospho-beta-D-ribosyl)anthranilate ketol-isomerase (rxn02508_c0), EC 5.3.1.24
   N-5-phosphoribosyl-anthranilate <=> 1-(2-carboxyphenylamino)-1-deoxyribulose 5-phosphate  (cytosol)
   Genes: CGRAC_RS02475
   KEGG R03509

7. 1-(2-Carboxyphenylamino)-1-deoxy-D-ribulose-5-phosphate carboxy-lyase(cyclizing) (rxn02507_c0), EC 4.1.1.48
   H+ + 1-(2-carboxyphenylamino)-1-deoxyribulose 5-phosphate => H2O + CO2 + Indoleglycerol phosphate  (cytosol)
   Genes: CGRAC_RS03995
   KEGG R03508

8. (1S,2R)-1-C-(indol-3-yl)glycerol 3-phosphate D-glyceraldehyde-3-phosphate-lyase (rxn01682_c0), EC 4.1.2.8, 4.2.1.20
   Indoleglycerol phosphate <=> Glyceraldehyde3-phosphate + indol  (cytosol)
   Genes: CGRAC_RS02420 and CGRAC_RS02425
   KEGG R02340

9. L-serine hydro-lyase (adding indole; L-tryptophan-forming) (rxn00474_c0), EC 4.2.1.122, 4.2.1.20
   L-Serine + indol => H2O + L-Tryptophan  (cytosol)
   Genes: CGRAC_RS02420 and CGRAC_RS02425
   KEGG R00674

10. chorismate pyruvate-lyase (amino-accepting; anthranilate-forming) (rxn00726_c0), EC 4.1.3.27
   NH3 + Chorismate => H2O + Pyruvate + H+ + Anthranilate  (cytosol)
   Genes: CGRAC_RS02490 and CGRAC_RS02485
   KEGG R00985

11. Chorismate pyruvatemutase (rxn01256_c0), EC 5.4.99.5
   Chorismate => Prephenate  (cytosol)
   KEGG R01715

12. Prephenate:NAD+ oxidoreductase(decarboxylating) (rxn01268_c0), EC 1.3.1.12
   NAD + Prephenate => NADH + CO2 + p-hydroxyphenylpyruvate  (cytosol)
   Genes: CGRAC_RS03240
   KEGG R01728

13. Prephenate:NADP+ oxidoreductase(decarboxylating) (rxn01269_c0), EC 1.3.1.13
   NADP + Prephenate => NADPH + CO2 + p-hydroxyphenylpyruvate  (cytosol)
   Genes: CGRAC_RS03240
   KEGG R01730

14. prephenate hydro-lyase (decarboxylating; phenylpyruvate-forming) (rxn01000_c0), EC 4.2.1.51, 4.2.1.91
   H+ + Prephenate => H2O + CO2 + Phenylpyruvate  (cytosol)
   Genes: CGRAC_RS02180
   KEGG R01373

15. L-arogenate:2-oxoglutarate aminotransferase (rxn01270_c0), EC 2.6.1.57, 2.6.1.78
   Oxaloacetate + Pretyrosine <=> L-Aspartate + Prephenate  (cytosol)
   Genes: CGRAC_RS02185
   KEGG R01731

16. Shikimate:NADP+ 3-oxidoreductase (rxn01740_c0), EC 1.1.1.25, 1.1.1.282
   NADP + Shikimate <=> NADPH + H+ + 3-Dehydroshikimate  (cytosol)
   Genes: CGRAC_RS09525
   KEGG R02413

17. Phosphoenolpyruvate:D-erythrose-4-phosphate C-(1-carboxyvinyl)transferase (phosphate hydrolysing, 2-carboxy-2-oxoethyl-forming) (rxn01332_c0), EC 2.5.1.54, 4.1.2.15
   H2O + Phosphoenolpyruvate + D-Erythrose4-phosphate => Phosphate + DAHP  (cytosol)
   Genes: CGRAC_RS04085
   KEGG R01826

18. 2-Dehydro-3-deoxy-D-arabino-heptonate 7-phosphate phosphate-lyase (cyclyzing) (rxn02212_c0), EC 4.2.3.4
   DAHP => Phosphate + 5-Dehydroquinate  (cytosol)
   Genes: CGRAC_RS05135
   KEGG R03083

19. 3-Dehydroquinate hydro-lyase (rxn02213_c0), EC 4.2.1.10
   5-Dehydroquinate => H2O + 3-Dehydroshikimate  (cytosol)
   Genes: CGRAC_RS10045
   KEGG R03084

Genes: CGRAC_RS02420, CGRAC_RS02425, CGRAC_RS11370, CGRAC_RS03240, CGRAC_RS05135, CGRAC_RS02490, CGRAC_RS02485, CGRAC_RS09525, CGRAC_RS02180, CGRAC_RS00670, CGRAC_RS02185, CGRAC_RS02475, CGRAC_RS08775, CGRAC_RS10045, CGRAC_RS04085, CGRAC_RS03995